fatty acid beta-oxidation II (peroxisome) in Clostridium baratii str. Sullivan
Subsystem of 1415775.6 (emmamglass/PATHGENN), a genome-scale metabolic model of Clostridium baratii str. Sullivan. It holds 3 reactions and 4 genes.
The model file names no subsystems; reactions are grouped by the subsystem or pathway that their identifiers have in BiGG, VMH, KEGG or MetaCyc, so a group may be only a fragment of its pathway.
Identifiers like fnu:FN1424 are KEGG genes, often of other species, which seem to stand in for this genome's matching genes.

1. Acyl-Coa Oxidase (rxn35693_c), EC 1.3.3.6
   Hexanoyl-CoA + O2 → (2E)-Hexenoyl-CoA + H2O2  (cytosol)
   Genes: fnu:FN1424 or boz:DBV39_08730 or dalk:DSCA_58830 or cbv:U729_1464

2. Acyl-Coa Oxidase (rxn35692_c), EC 1.3.3.6
   Myristoyl-CoA + O2 → (2E)-Tetradecenoyl-CoA + H2O2  (cytosol)
   Genes: boz:DBV39_08730 or dalk:DSCA_58830

3. Acyl-Coa Oxidase (rxn35691_c), EC 1.3.3.6
   O2 + Palmitoyl-CoA → (2E)-Hexadecenoyl-CoA + H2O2  (cytosol)
   Genes: boz:DBV39_08730 or dalk:DSCA_58830

Genes: fnu:FN1424, boz:DBV39_08730, dalk:DSCA_58830, cbv:U729_1464